Pathway: Tryptophan metabolism - Methylomonas sp. UP202
KEGG pathway meup00380
Organism: Methylomonas sp. UP202 (Prokaryotes > Bacteria > other Gammaproteobacteria > Methylomonas)
Derived from the reference map by orthology, which does not show that the pathway is active here.
Only part of this genome's gene assignments is listed here.
Class: Metabolism > Amino acid metabolism

## Reactions
- 3-Hydroxyanthranilate => Cinnavalininate. 2 3-Hydroxyanthranilate + 4 Oxygen <=> Cinnavalininate + 2 Superoxide + 2 Hydrogen peroxide + 2 H+ (R02670, EC 1.11.1.21). Catalysed by catalase-peroxidase: katG (QC632_21985).
- (Indol-3-yl)acetamide => Indole-3-acetate. (Indol-3-yl)acetamide + H2O <=> Indole-3-acetate + Ammonia (R03096, EC 3.5.1.4). Catalysed by amidase: QC632_13085.
- 2-Oxoadipate => Glutaryl-CoA. 2-Oxoadipate + CoA + NAD+ <=> Glutaryl-CoA + CO2 + NADH + H+ (R01933, EC 1.2.1.-). Catalysed by dihydrolipoyl dehydrogenase: lpdA (QC632_00450); 2-oxoglutarate dehydrogenase E2 component (dihydrolipoamide succinyltransferase): odhB (QC632_11430).
